iZ_1308 (pascalaldo/bigg_models_data): genome-scale metabolic model of an organism or community that the file does not name
File iZ_1308.xml in the GitHub repository pascalaldo/bigg_models_data.

The model has 2724 reactions, 2315 metabolites and 1307 genes. Metabolites by compartment: cytosol 1073, extracellular space 769, periplasm 473.

Subsystems (reactions, genes):
- Exchange and demand reactions: 343, 0
- Transport, Inner Membrane: 324, 239
- Transport, Outer Membrane Porin: 271, 8
- Glycerophospholipid Metabolism: 246, 24
- Cofactor and Prosthetic Group Biosynthesis: 228, 180
- Alternate Carbon Metabolism: 174, 148
- Nucleotide Salvage Pathway: 141, 78
- Cell Envelope Biosynthesis: 132, 49
- Inorganic Ion Transport and Metabolism: 126, 74
- Lipopolysaccharide Biosynthesis / Recycling: 56, 43
- Exchange: 56, 5
- Membrane Lipid Metabolism: 52, 14
- Oxidative Phosphorylation: 52, 92
- Transport, Outer Membrane: 46, 24
- Arginine and Proline Metabolism: 41, 40
- Murein Recycling: 38, 29
- Unassigned: 28, 34
- Purine and Pyrimidine Biosynthesis: 26, 22
- Transport: 26, 14
- Tyrosine, Tryptophan, and Phenylalanine Metabolism: 23, 24
- tRNA Charging: 22, 23
- Glycolysis/Gluconeogenesis: 22, 32
- Threonine and Lysine Metabolism: 19, 19
- Transport Outer Membrane Porin: 19, 5
- Valine, Leucine, and Isoleucine Metabolism: 16, 15
- Murein Biosynthesis: 15, 10
- Citric Acid Cycle: 14, 21
- Cysteine Metabolism: 14, 25
- Methionine Metabolism: 14, 13
- Glycine and Serine Metabolism: 14, 14
- Reactions with no subsystem: 13, 9
- Pentose Phosphate Pathway: 12, 12
- Pyruvate Metabolism: 11, 38
- Inner Membrane: 11, 0
- Alanine and Aspartate Metabolism: 10, 13
- Nitrogen Metabolism: 10, 15
- Histidine Metabolism: 10, 9
- Methylglyoxal Metabolism: 9, 8
- Folate Metabolism: 9, 10
- Anaplerotic Reactions: 8, 9
- Glutamate Metabolism: 5, 8
- Transport Inner Membrane: 5, 2
- Glyoxylate Metabolism: 4, 4
- Alternate Carbon source: 4, 6
- Lysine Metabolism: 3, 3
- penicillin breakdown: 2, 4
- Lipopolysaccharide Biosynthesis Recycling: 2, 6
- Transport Outer Membrane: 1, 5
- Histidine metabolism: 1, 0
- Translation: 1, 1
- Glutamate metabolism: 1, 2
- Urea Cycle: 1, 6
- Tryptophan metabolism: 1, 1
- Benzoate degradation: 1, 1
- purine metabolism: 1, 1
- Aromatic Acid Breakdown: 1, 4

Biomass reaction E. coli biomass objective function (iJO1366) - WT - with 53.95 GAM estimate: 0.024805 dATP [cytosol] + 0.411184 L-Valine [cytosol] + 0.025612 dGTP [cytosol] + 3e-06 lipoate (protein bound) [cytosol] + 2e-06 Biotin [cytosol] + 0.000223 Riboflavin [cytosol] + 0.000223 S-Adenosyl-L-methionine [cytosol] + 7e-06 Molybdate [cytosol] + 0.000223 chorismate [cytosol] + 0.031798 phosphatidylethanolamine (dihexadecanoyl, n-C16:0) [periplasm] + 2.4e-05 Co2+ [cytosol] + 0.255712 L-Glutamate [cytosol] + 0.004952 Chloride [cytosol] + 48.7529 H2O [cytosol] + 0.004439 Phosphatidylglycerol (dihexadec-9-enoyl, n-C16:1) [cytosol] + 0.004952 Calcium [cytosol] + 0.000223 Heme O [cytosol] + 0.000324 Zinc [cytosol] + 0.214798 L-Proline [cytosol] + 0.140101 UTP [cytosol] + 0.234232 L-Aspartate [cytosol] + 0.000223 5-Methyltetrahydrofolate [cytosol] + 0.007428 Fe3+ [cytosol] + 0.000223 Ubiquinol-8 [cytosol] + 0.180021 L-Phenylalanine [cytosol] + 0.133993 L-Tyrosine [cytosol] + 9.8e-05 Succinyl-CoA [cytosol] + 0.000223 5,6,7,8-Tetrahydrofolate [cytosol] + 0.000223 Flavin adenine dinucleotide oxidized [cytosol] + 3.1e-05 Malonyl-CoA [cytosol] + 0.024805 dTTP [cytosol] + 0.000674 Cu2+ [cytosol] + 0.209684 L-Serine [cytosol] + 0.000223 5,10-Methylenetetrahydrofolate [cytosol] + 0.499149 L-Alanine [cytosol] + 0.000223 Protoheme [cytosol] + 0.000605 two disacharide linked murein units, tripeptide crosslinked tetrapeptide (A2pm->D-ala) (middle of chain) [periplasm] + 0.255712 L-Glutamine [cytosol] + 0.005707 Phosphatidylglycerol (dihexadecanoyl, n-C16:0) [cytosol] + 0.000223 Menaquinol 8 [cytosol] + 0.006388 Fe2+ [cytosol] + 0.055234 L-Tryptophan [cytosol] + 0.000335 Nicotinamide adenine dinucleotide phosphate - reduced [cytosol] + 0.000223 Pyridoxal 5'-phosphate [cytosol] + 0.595297 Glycine [cytosol] + 0.149336 L-Methionine [cytosol] + 0.000248 [4Fe-4S] iron-sulfur cluster [cytosol] + 0.18569 potassium [cytosol] + 0.000223 Enterochelin [cytosol] + 0.002944 cardiolipin (tetrahexadecanoyl, n-C16:0) [periplasm] + 0.025612 dCTP [cytosol] + 0.282306 L-Isoleucine [cytosol] + 0.000168 Coenzyme A [cytosol] + 0.000279 Acetyl-CoA [cytosol] + 7e-06 molybdopterin cytosine dinucleotide [cytosol] + 0.000223 2-Demethylmenaquinol 8 [cytosol] + 5.5e-05 Undecaprenyl diphosphate [cytosol] + 0.003805 Phosphatidylglycerol (dihexadec-9-enoyl, n-C16:1) [periplasm] + 0.012379 Ammonium [cytosol] + 0.001787 Nicotinamide adenine dinucleotide [cytosol] + 0.000658 Mn2+ [cytosol] + 7e-06 molybdopterin guanine dinucleotide [cytosol] + 0.333448 L-Lysine [cytosol] + 0.234232 L-Asparagine [cytosol] + 0.000223 Reduced glutathione [cytosol] + 0.012366 phosphatidylethanolamine (dihexadecanoyl, n-C16:0) [cytosol] + 4.5e-05 Nicotinamide adenine dinucleotide - reduced [cytosol] + 0.001345 two linked disacharide tripeptide murein units (uncrosslinked, middle of chain) [periplasm] + 0.005381 two linked disacharide tetrapeptide murein units (uncrosslinked, middle of chain) [periplasm] + 0.00229 cardiolipin (tetrahexadec-9-enoyl, n-C16:1) [periplasm] + 0.008253 magnesium [cytosol] + 0.437778 L-Leucine [cytosol] + 0.246506 L-Threonine [cytosol] + 0.001961 Phosphatidylglycerol (dioctadec-11-enoyl, n-C18:1) [periplasm] + 0.006744 Spermidine [cytosol] + 0.03327 Putrescine [cytosol] + 0.012747 phosphatidylethanolamine (dioctadec-11-enoyl, n-C18:1) [periplasm] + 0.009618 phosphatidylethanolamine (dihexadec-9enoyl, n-C16:1) [cytosol] + 0.00118 cardiolipin (tetraoctadec-11-enoyl, n-C18:1) [periplasm] + 0.000223 Thiamine diphosphate [cytosol] + 0.024732 phosphatidylethanolamine (dihexadec-9enoyl, n-C16:1) [periplasm] + 0.004892 Phosphatidylglycerol (dihexadecanoyl, n-C16:0) [periplasm] + 0.000116 bis-molybdopterin guanine dinucleotide [cytosol] + 0.000673 three disacharide linked murein units (tetrapeptide crosslinked tetrapeptide (A2pm->D-ala) & tetrapeptide corsslinked tetrapeptide (A2pm->D-ala)) (middle of chain) [periplasm] + 54.12 ATP [cytosol] + 0.004126 Sulfate [cytosol] + 0.000223 Siroheme [cytosol] + 0.000223 Adenosylcobalamin [cytosol] + 0.008151 core oligosaccharide lipid A [extracellular space] + 0.004957 phosphatidylethanolamine (dioctadec-11-enoyl, n-C18:1) [cytosol] + 0.002288 Phosphatidylglycerol (dioctadec-11-enoyl, n-C18:1) [cytosol] + 0.129799 CTP [cytosol] + 0.000112 Nicotinamide adenine dinucleotide phosphate [cytosol] + 0.209121 GTP [cytosol] + 0.005448 two disacharide linked murein units, tetrapeptide corsslinked tetrapeptide (A2pm->D-ala) (middle of chain) [periplasm] + 0.000307 nickel [cytosol] + 0.092056 L-Histidine [cytosol] + 0.088988 L-Cysteine [cytosol] + 0.000223 10-Formyltetrahydrofolate [cytosol] + 0.28742 L-Arginine [cytosol] + 0.154187 Glycogen [cytosol] + 2.5e-05 [2Fe-2S] iron-sulfur cluster [cytosol] => 53.95 ADP [cytosol] + 53.95 H+ [cytosol] + 0.749831 Diphosphate [cytosol] + 53.9459 Phosphate [cytosol]

Biomass reaction E. coli biomass objective function (iJO1366) - core - with 53.95 GAM estimate: 0.027017 dGTP [cytosol] + 0.513689 L-Alanine [cytosol] + 0.045946 phosphatidylethanolamine (dihexadecanoyl, n-C16:0) [periplasm] + 0.004338 Sulfate [cytosol] + 0.241055 L-Aspartate [cytosol] + 0.000341 Zinc [cytosol] + 0.221055 L-Proline [cytosol] + 0.144104 UTP [cytosol] + 0.005205 Chloride [cytosol] + 0.017868 phosphatidylethanolamine (dihexadecanoyl, n-C16:0) [cytosol] + 0.005205 Calcium [cytosol] + 0.000223 2-Octaprenyl-6-hydroxyphenol [cytosol] + 0.000223 Pyridoxal 5'-phosphate [cytosol] + 0.000223 Riboflavin [cytosol] + 0.000223 Protoheme [cytosol] + 2.5e-05 Co2+ [cytosol] + 0.26316 L-Glutamine [cytosol] + 0.137896 L-Tyrosine [cytosol] + 0.423162 L-Valine [cytosol] + 0.006715 Fe2+ [cytosol] + 0.056843 L-Tryptophan [cytosol] + 0.027017 dCTP [cytosol] + 0.612638 Glycine [cytosol] + 0.153686 L-Methionine [cytosol] + 0.215792 L-Serine [cytosol] + 0.019456 KDO(2)-lipid IV(A) [extracellular space] + 0.00026 [4Fe-4S] iron-sulfur cluster [cytosol] + 0.195193 potassium [cytosol] + 0.000223 Flavin adenine dinucleotide oxidized [cytosol] + 0.253687 L-Threonine [cytosol] + 0.000223 Siroheme [cytosol] + 0.000223 S-Adenosyl-L-methionine [cytosol] + 0.000223 5,10-Methylenetetrahydrofolate [cytosol] + 0.094738 L-Histidine [cytosol] + 0.013013 Ammonium [cytosol] + 0.001831 Nicotinamide adenine dinucleotide [cytosol] + 0.02106 phosphatidylethanolamine (dihexadec-9enoyl, n-C16:1) [periplasm] + 48.6015 H2O [cytosol] + 0.241055 L-Asparagine [cytosol] + 0.343161 L-Lysine [cytosol] + 0.450531 L-Leucine [cytosol] + 0.185265 L-Phenylalanine [cytosol] + 0.026166 dTTP [cytosol] + 0.215096 GTP [cytosol] + 0.000223 10-Formyltetrahydrofolate [cytosol] + 0.007808 Fe3+ [cytosol] + 0.008675 magnesium [cytosol] + 0.000691 Mn2+ [cytosol] + 0.290529 L-Isoleucine [cytosol] + 0.000323 nickel [cytosol] + 0.013894 two disacharide linked murein units, pentapeptide crosslinked tetrapeptide (A2pm->D-ala) (middle of chain) [periplasm] + 0.054154 phosphatidylethanolamine (dihexadec-9enoyl, n-C16:1) [cytosol] + 0.000223 5,6,7,8-Tetrahydrofolate [cytosol] + 0.295792 L-Arginine [cytosol] + 0.000122 bis-molybdopterin guanine dinucleotide [cytosol] + 0.26316 L-Glutamate [cytosol] + 0.000576 Coenzyme A [cytosol] + 2e-06 Biotin [cytosol] + 0.000709 Cu2+ [cytosol] + 54.1248 ATP [cytosol] + 0.133508 CTP [cytosol] + 0.000447 Nicotinamide adenine dinucleotide phosphate [cytosol] + 0.026166 dATP [cytosol] + 5.5e-05 Undecaprenyl diphosphate [cytosol] + 0.09158 L-Cysteine [cytosol] + 7e-06 Molybdate [cytosol] + 0.000223 Thiamine diphosphate [cytosol] + 2.6e-05 [2Fe-2S] iron-sulfur cluster [cytosol] => 53.95 ADP [cytosol] + 53.9457 Phosphate [cytosol] + 53.95 H+ [cytosol] + 0.773903 Diphosphate [cytosol]